One subsystem of ModelinRefCondition_mgdg161_c (bgoli/cbmpy-dev), a genome-scale metabolic model of an organism or community that the file does not name: 3 reactions.
The model file names no subsystems; reactions are grouped by the subsystem or pathway that their identifiers have in BiGG, VMH, KEGG or MetaCyc, so a group may be only a fragment of its pathway.

1. beta-ketoacyl-ACP synthase, EC 2.3.1.-, 2.3.1.179, 2.3.1.180
   H+ + Malonyl-[acyl-carrier protein] + Acetyl-ACP → CO2 + Acetoacetyl-ACP + acyl carrier protein  (cytosol)

2. Malonyl-CoA-ACP transacylase, EC 2.3.1.-, 2.3.1.0, 2.3.1.39
   acyl carrier protein + Malonyl-CoA ⇌ Malonyl-[acyl-carrier protein] + CoA  (cytosol)

3. beta-ketoacyl-ACP synthase (2), EC 2.3.1.180
   H+ + Malonyl-[acyl-carrier protein] + Acetyl-CoA → CO2 + Acetoacetyl-ACP + CoA  (cytosol)

Subsystem: Membrane Lipid Metabolism